L-tyrosine biosynthesis I in an organism or community that the file does not name
Subsystem of ecoli_k12_genome (kshitijtandon/fisabio-gapseq-workshop), a genome-scale metabolic model of an organism or community that the file does not name. It holds 4 reactions and 4 genes.

- 2-Oxoglutarate + L-Tryptophan ⇌ L-Glutamate + Indolepyruvate in the cytosol. L-Tryptophan:2-oxoglutarate aminotransferase (EC 2.6.1.1, 2.6.1.57, 2.6.1.27), encoded by NP_415448.1 or NP_418478.1. KEGG R00684; MetaNetX MNXR104947.
- 2-Oxoglutarate + 5-Hydroxy-L-tryptophan ⇌ L-Glutamate + 5-Hydroxyindolepyruvate in the cytosol. 5-Hydroxy-L-tryptophan:2-oxoglutarate aminotransferase (EC 2.6.1.1, 2.6.1.57, 2.6.1.27), encoded by NP_415448.1 or NP_418478.1. MetaNetX MNXR107675.
- Chorismate → Prephenate in the cytosol. Chorismate pyruvatemutase (EC 5.4.99.5), encoded by NP_417090.1 or NP_417091.1. KEGG R01715; MetaNetX MNXR96708.
- NAD + Prephenate → CO2 + NADH + p-hydroxyphenylpyruvate in the cytosol. Prephenate:NAD+ oxidoreductase(decarboxylating) (EC 1.3.1.12), encoded by NP_417091.1. KEGG R01728; MetaNetX MNXR103121.

Genes: NP_415448.1, NP_418478.1, NP_417090.1, NP_417091.1